One subsystem of Path2Models BMID000000142602, a genome-scale metabolic model of Pantoea ananatis PA13: 16 reactions and 12 genes.
The model assigns no subsystems; reactions are grouped by the KEGG pathway of their KEGG reaction, so a group may be only a fragment of its pathway. Arrows are two-way because the pipeline did not curate directions.

- H(+) + pyruvate + D-glyceraldehyde 3-phosphate ⇌ CO(2) + 1-deoxy-D-xylulose 5-phosphate(2-) in the intracellular. 1-Deoxy-D-xylulose-5-phosphate pyruvate-lyase (carboxylating) (EC 2.2.1.7), encoded by dxs.
- H(+) + NADPH + 1-deoxy-D-xylulose 5-phosphate(2-) ⇌ 2-C-methyl-D-erythritol 4-phosphate(2-) + NADP(+) in the intracellular. 1-Deoxy-D-xylulose-5-phosphate isomeroreductase (EC 1.1.1.267), encoded by ispC.
- H(+) + diphosphate(3-) + 4-CDP-2-C-methyl-D-erythritol(2-) ⇌ H(+) + 2-C-methyl-D-erythritol 4-phosphate(2-) + CTP(3-) in the intracellular. CTP: 2-C-Methyl-D-erythritol 4-phosphate cytidylyltransferase (EC 2.7.7.60), encoded by ispD.
- Dimethylallyl diphosphate + H2O + NADP(+) ⇌ H(+) + NADPH + 1-hydroxy-2-methyl-2-(E)-butenyl 4-diphosphate in the intracellular. dimethyallyl diphosphate:NADP+ oxidoreductase (EC 1.17.1.2), encoded by ispH.
- H(+) + 2-C-methyl-D-erythritol 2,4-cyclic diphosphate(2-) + 2 reduced ferredoxin ⇌ 2 oxidized ferredoxin + H2O + 1-hydroxy-2-methyl-2-(E)-butenyl 4-diphosphate in the intracellular. (E)-4-hydroxy-3-methylbut-2-en-1-yl-diphosphate:oxidized ferredoxin oxidoreductase (hydrating) (EC 1.17.7.1), encoded by ispG.
- Dimethylallyl diphosphate + H2O + NAD(+) ⇌ H(+) + NADH(2-) + 1-hydroxy-2-methyl-2-(E)-butenyl 4-diphosphate in the intracellular. R08210 (EC 1.17.1.2), encoded by ispH.
- H2O + NADP(+) + Isopentenyl diphosphate ⇌ H(+) + NADPH + 1-hydroxy-2-methyl-2-(E)-butenyl 4-diphosphate in the intracellular. isopentenyl-diphosphate:NAD(P)+ oxidoreductase (EC 1.17.1.2), encoded by ispH.
- H2O + NAD(+) + Isopentenyl diphosphate ⇌ H(+) + NADH(2-) + 1-hydroxy-2-methyl-2-(E)-butenyl 4-diphosphate in the intracellular. isopentenyl-diphosphate:NAD+ oxidoreductase (EC 1.17.1.2), encoded by ispH.
- H(+) + 4-CDP-2-C-methyl-D-erythritol 2-phosphate + ADP ⇌ 4-CDP-2-C-methyl-D-erythritol(2-) + ATP in the intracellular. ATP:4-(Cytidine 5'-diphospho)-2-C-methyl-D-erythritol 2-phosphotransferase (EC 2.7.1.148), encoded by ispE.
- 4-CDP-2-C-methyl-D-erythritol 2-phosphate ⇌ 2-C-methyl-D-erythritol 2,4-cyclic diphosphate(2-) + CMP in the intracellular. 2-Phospho-4-(cytidine 5'-diphospho)-2-C-methyl-D-erythritol CMP-lyase (cyclizing) (EC 4.6.1.12), encoded by ispF.
- Dimethylallyl diphosphate ⇌ Isopentenyl diphosphate in the intracellular. Isopentenyl-diphosphate delta3-delta2-isomerase (EC 5.3.3.2), encoded by idi.
- Dimethylallyl diphosphate + Isopentenyl diphosphate ⇌ Geranyl diphosphate + diphosphate(3-) in the intracellular. GPPSYN-RXN (EC 2.5.1.1, 2.5.1.10, 2.5.1.29), encoded by ispA or PAGR_RS22660.
- Geranyl diphosphate + Isopentenyl diphosphate ⇌ diphosphate(3-) + Farnesyl diphosphate in the intracellular. Geranyl-diphosphate:isopentenyl-diphosphate geranyltrans-transferase (EC 2.5.1.1, 2.5.1.10, 2.5.1.29), encoded by ispA or PAGR_RS22660.
- Farnesyl diphosphate + 8 Isopentenyl diphosphate ⇌ 8 diphosphate(3-) + Undecaprenyl diphosphate in the intracellular. (2E,6E)-farnesyl-diphosphate:isopentenyl-diphosphate cistransferase (adding 8 isopentenyl units) (EC 2.5.1.31), encoded by ispU.
- Farnesyl diphosphate + Isopentenyl diphosphate ⇌ diphosphate(3-) + Geranylgeranyl diphosphate in the intracellular. trans,trans-Farnesyl-diphosphate:isopentenyl-diphosphate farnesyltranstransferase (EC 2.5.1.29), encoded by PAGR_RS22660.
- Farnesyl diphosphate + 5 Isopentenyl diphosphate ⇌ 5 diphosphate(3-) + all-trans-Octaprenyl diphosphate in the intracellular. (2E,6E)-farnesyl-diphosphate:isopentenyl-diphosphate farnesyltranstransferase (adding 5 isopentenyl units) (EC 2.5.1.90), encoded by ispB.

Genes: dxs, ispC, ispD, ispE, ispF, ispG, ispH, idi, ispA, PAGR_RS22660, ispU, ispB

Subsystem: Terpenoid backbone biosynthesis